One subsystem of gapfilled_cpd00254_c0 (C-CoMP-STC/GEM-mit1002), a genome-scale metabolic model of an organism or community that the file does not name: 15 reactions and 9 genes.
The model file names no subsystems; reactions are grouped by the subsystem or pathway that their identifiers have in BiGG, VMH, KEGG or MetaCyc, so a group may be only a fragment of its pathway.

reaction | equation | compartment | EC | gene rule | PMID
5-Dehydro-4-deoxy-D-glucuronate ketol-isomerase | 5-Dehydro-4-deoxy-D-glucuronate <=> 2,5-Diketo-3-deoxy-D-gluconate | cytosol | 5.3.1.17 | 2341 | -
2-Dehydro-3-deoxy-D-gluconate:NAD+ 5-oxidoreductase | NAD + 2-keto-3-deoxygluconate <=> NADH + H+ + 2,5-Diketo-3-deoxy-D-gluconate | cytosol | 1.1.1.125, 1.1.1.127 | 3196 or 2340 | -
UTP:alpha-D-glucose-1-phosphate uridylyltransferase | UTP + Glucose-1-phosphate => PPi + UDP-glucose | cytosol | 2.7.7.9 | 956 | -
UDP-glucose:NAD+ 6-oxidoreductase | H2O + 2 NAD + UDP-glucose <=> 2 NADH + 3 H+ + UDPglucuronate | cytosol | 1.1.1.22 | 3440 | -
D-Galacturonate aldose-ketose-isomerase | D-Galacturonate <=> D-Tagaturonate | cytosol | 5.3.1.12 | 2347 | -
D-Galacturonate aldose-ketose-isomerase | galacturonate <=> D-Tagaturonate | cytosol | 5.3.1.12 | 2347 | -
D-altronate hydro-lyase (2-dehydro-3-deoxy-D-gluconate-forming) | D-Altronate => H2O + 2-keto-3-deoxygluconate | cytosol | 4.2.1.7 | 2346 | -
D-Mannonate:NAD+ 5-oxidoreductase | NAD + D-Mannonate <=> NADH + H+ + D-Fructuronate | cytosol | 1.1.1.57 | 2348 | -
D-glucuronate aldose-ketose-isomerase | Glucuronate <=> D-Fructuronate | cytosol | 5.3.1.12 | 2347 | -
L-lyxose aldose-ketose-isomerase | L-Lyxulose <=> L-Lyxose | cytosol | 5.3.1.- | 3190 | -
L-Gulonate:NAD+ 3-oxidoreductase | NAD + Gulonate <=> NADH + H+ + 3-Dehydro-L-gulonate | cytosol | 1.1.1.45 | - | -
D-xylose:NAD+ 1-oxidoreductase | NAD + Xylose <=> NADH + H+ + D-Xylonolactone | cytosol | 1.1.1.121, 1.1.1.175 | - | -
L-Gulonate:NADP+ 6-oxidoreductase | NADP + Gulonate <=> NADPH + H+ + Glucuronate | cytosol | 1.1.1.19 | - | -
D-mannonate hydro-lyase | D-Mannonate => H2O + 2-keto-3-deoxygluconate | cytosol | 4.2.1.8 | - | -
2,5-dioxopentanoate:NADP+ 5-oxidoreductase | H2O + NADP + 2,5-Dioxopentanoate <=> NADPH + 2-Oxoglutarate + 2 H+ | cytosol | 1.2.1.26, 1.2.1.3 | - | -

Subsystem: Pentose and glucuronate interconversions